Inositol phosphate metabolism in Mobiluncus mulieris FB024 16
Subsystem of AGORA2 Mobiluncus mulieris FB024 16, a genome-scale metabolic model of Mobiluncus mulieris FB024 16, version 2.01. It holds 7 reactions and 8 genes.
Reactions are grouped by the subsystem they have in other AGORA2 strains.

1. inositol 2 dehydrogenase (INS2D), EC 1.1.1.18
   myo-inositol + NAD+ → 2-Inosose + H+ + NADH  (cytoplasm)
   Genes: HMPREF9278_RS00750 or HMPREF9278_RS00760 or HMPREF9278_RS00790

2. 2-Inosose dehydratase (2INSD), EC 4.2.1.44
   2-Inosose → D-2,3-Diketo 4-deoxy-epi-inositol + H2O  (cytoplasm)
   Genes: HMPREF9278_RS00745

3. D-2,3-Diketo 4-deoxy-epi-inositol dehydratase (DKDID), EC 3.7.1
   D-2,3-Diketo 4-deoxy-epi-inositol + H2O → 2-deoxy-5-keto-D-gluconic acid + H+  (cytoplasm)
   Genes: HMPREF9278_RS00810

4. 5-deoxy-glucuronate isomerase (EC 5.3.1.-) (5DGCLURI), EC 5.3.1.30
   5-Deoxy glucuronic acid ⇌ 2-deoxy-5-keto-D-gluconic acid  (cytoplasm)
   Genes: HMPREF9278_RS00805

5. 2-Deoxy-5-Keto-D-gluconate kinase (D5KGK), EC 2.7.1.92
   ATP + 2-deoxy-5-keto-D-gluconic acid → ADP + 6-phosphonato-5-dehydro-2-deoxy-D-gluconate(3-) + H+  (cytoplasm)
   Genes: HMPREF9278_RS00805 and HMPREF9278_RS00770

6. 2-Deoxy-5-keto-D-gluconate 6-phosphate aldolase (D5KGPA), EC 4.1.2.29
   6-phosphonato-5-dehydro-2-deoxy-D-gluconate(3-) → Dihydroxyacetone phosphate + 3-oxopropanoate  (cytoplasm)
   Genes: HMPREF9278_RS00800

7. D-2,3-Dikety 4-deoxy-epi-inisitol dehydratase (DKDID2), EC 3.7.1.22
   D-2,3-Diketo 4-deoxy-epi-inositol + H2O → 5-Deoxy glucuronic acid + H+  (cytoplasm)
   Genes: HMPREF9278_RS00810